Cardiolipin Biosynthesis CL(i-13:0/i-12:0/a-21:0/i-14:0)[rac] (SMP0376718)

Organism: Homo sapiens
Category: Metabolite Pathway / Metabolic

Reactions among these elements:
1. Dihydroxyacetone phosphate + NADH => Glycerol 3-phosphate + NAD; catalysed by Glycerol-3-phosphate dehydrogenase [NAD(+)], cytoplasmic (GPD1)
2. Isotridecanoyl-CoA + Glycerol 3-phosphate => Coenzyme A + LysoPA(i-13:0/0:0); catalysed by Glycerol-3-phosphate acyltransferase (GPAM)
3. LysoPA(i-13:0/0:0) + Isododecanoyl-CoA => PA(i-13:0/i-12:0) + Coenzyme A; catalysed by 1-Acyl-sn-glycerol-3-phosphate acyltransferase epsilon (AGPAT5)
4. Cytidine triphosphate + PA(i-13:0/i-12:0) => Pyrophosphate + CDP-DG(i-13:0/i-12:0); catalysed by Phosphatidate cytidylyltransferase 2 (CDS2)
5. CDP-DG(i-13:0/i-12:0) + Glycerol 3-phosphate => PGP(i-13:0/i-12:0) + Cytidine monophosphate; catalysed by CDP-diacylglycerol--glycerol-3-phosphate 3-phosphatidyltransferase, mitochondrial (PGS1)

Proteins:
Glycerol-3-phosphate dehydrogenase [NAD(+)], cytoplasmic (GPD1, P21695); 1-Acyl-sn-glycerol-3-phosphate acyltransferase epsilon (AGPAT5, Q9NUQ2); Phosphatidate cytidylyltransferase 2 (CDS2, O95674); CDP-diacylglycerol--glycerol-3-phosphate 3-phosphatidyltransferase, mitochondrial (PGS1, Q32NB8); Phosphatidylglycerophosphatase and protein-tyrosine phosphatase 1 (PTPMT1, Q8WUK0); Cardiolipin synthase (CRLS1, Q9UJA2)

Metabolites:
CDP-DG(a-21:0/i-14:0); CDP-DG(i-13:0/i-12:0); Cytidine monophosphate; Cytidine triphosphate; Dihydroxyacetone phosphate; Glycerol 3-phosphate; Isododecanoyl-CoA; Isotridecanoyl-CoA; LysoPA(i-13:0/0:0); NAD; NADH; PA(i-13:0/i-12:0); PG(16:0/16:0); PGP(i-13:0/i-12:0)

Summary:
Cardiolipin (CL) is an important component of the inner mitochondrial membrane where it constitutes about 20% of the total lipid composition. It is essential for the optimal function of numerous enzymes that are involved in mitochondrial energy metabolism (Wikipedia). Cardiolipin biosynthesis occurs mainly in the mitochondria, but there also exists an alternative synthesis route for CDP-diacylglycerol that takes place in the endoplasmic reticulum. This second route may supplement this pathway. All membrane-localized enzymes are coloured dark green in the image. First, dihydroxyacetone phosphate (or glycerone phosphate) from glycolysis is used by the cytosolic enzyme glycerol-3-phosphate dehydrogenase [NAD(+)] to synthesize sn-glycerol 3-phosphate. Second, the mitochondrial outer membrane enzyme glycerol-3-phosphate acyltransferase esterifies an acyl-group to the sn-1 position of sn-glycerol 3-phosphate to form 1-acyl-sn-glycerol 3-phosphate (lysophosphatidic acid or LPA). Third, the enzyme 1-acyl-sn-glycerol-3-phosphate acyltransferase converts LPA into phosphatidic acid (PA or 1,2-diacyl-sn-glycerol 3-phosphate) by esterifying an acyl-group to the sn-2 position of the glycerol backbone. PA is then transferred to the inner mitochondrial membrane to continue cardiolipin synthesis. Fourth, magnesium-dependent phosphatidate cytidylyltransferase catalyzes the conversion of PA into CDP-diacylglycerol. Fifth, CDP-diacylglycerol--glycerol-3-phosphate 3-phosphatidyltransferase synthesizes phosphatidylglycerophosphate (PGP). Sixth, phosphatidylglycerophosphatase and protein-tyrosine phosphatase dephosphorylates PGP to form phosphatidylglycerol (PG). Last, cardiolipin synthase catalyzes the synthesis of cardiolipin by transferring a phosphatidyl group from a second CDP-diacylglycerol to PG. It requires a divalent metal cation cofactor.

References:
PMID 16678169, PMID 21173190, PMID 22409430, PMID 18238778, PMID 16460752, PMID 24549054, PMID 7772607, PMID 14702039, PMID 17974005